Aminobenzoate degradation in Acinetobacter gerneri DSM 14967 = CIP 107464 = MTCC 9824
Subsystem of 1120926.3 (emmamglass/ProbioticsAndWomensHealth), a genome-scale metabolic model of Acinetobacter gerneri DSM 14967 = CIP 107464 = MTCC 9824. It holds 16 reactions and 24 genes.
The model file names no subsystems; reactions are grouped by the subsystem or pathway that their identifiers have in BiGG, VMH, KEGG or MetaCyc, so a group may be only a fragment of its pathway.
Gene identifiers with a prefix, such as pstg:E8M01_02555, appear to be sequence matches in KEGG and can belong to other species.

- 3-O-Methylgallate + O2 -> H+ + Methanol + 2-Pyrone-4,6-dicarboxylate in the cytosol. 3-O-Methylgallate:oxygen 4,5-oxidoreductase (decyclizing) (EC 1.13.11.8), encoded by pstg:E8M01_02555.
- O2 + Gallate -> 4-Oxalomesaconate + 2 H+ in the cytosol. Gallate:Oxygen Oxidoreductase (EC 1.13.11.57), encoded by pstg:E8M01_02555.
- Anthranilyl-CoA + 2 NADPH + O2 + 2 H+ -> 2-Amino-5-oxo-cyclohex-1-enecarboxy-CoA + H2O + 2 NADP in the cytosol. anthranilyl-CoA,NADH:oxygen oxidoreductase (de-aromatizing) (EC 1.14.13.40), encoded by mmm:W7S_08110.
- 2 NADH + O2 + 2 H+ + Anthranilyl-CoA -> 2-Amino-5-oxo-cyclohex-1-enecarboxy-CoA + H2O + 2 NAD in the cytosol. anthranilyl-CoA,NADH:oxygen oxidoreductase (de-aromatizing) (EC 1.14.13.40), encoded by mmm:W7S_08110.
- Benzamide + H2O -> NH3 + Benzoate in the cytosol. Acylamide aminohydrolase (EC 3.5.1.4), encoded by lagg:B0E33_10030 or vei:Veis_0353 or aei:AOY20_04560 or ahl:AHTJS_07190 or adv:DJ533_11645 or aber:BSR55_11775.
- Cyanobenzene + 2 H2O <-> NH3 + Benzoate in the cytosol. Nitrile aminohydrolase (EC 3.5.5.1), encoded by dar:Daro_3329.
- (R)-Mandelamide + H2O -> (R)-Mandelate + NH3 in the cytosol. mandelamide hydrolase (EC 3.5.1.86), encoded by ppun:PP4_48060.
- Nitrobenzol + NADPH + H+ <-> Nitrosobenzene + H2O + NADP in the cytosol. nitrosobenzene:NADP+ oxidoreductase (EC 1.7.1.-), encoded by ag:AAK26512.
- NADPH + H+ + Nitrosobenzene <-> N-Hydroxyarylamine + NADP in the cytosol. hydroxylaminobenzene:NADP+ oxidoreductase (EC 1.7.1.-), encoded by ag:AAK26512.
- Anthranilate + NADH + O2 + 3 H+ -> NAD + CO2 + NH3 + Catechol in the cytosol. Anthranilate,Nadh:Oxygen Oxidoreductase (1,2-Hydroxylating, Deaminating, Decarboxylating) (EC 1.14.12.1), encoded by pre:PCA10_14980 or pcq:PcP3B5_30230 or pre:PCA10_p0060.
- NADPH + O2 + 3 H+ + Anthranilate -> NADP + CO2 + NH3 + Catechol in the cytosol. Anthranilate,Nadph:Oxygen Oxidoreductase (1,2-Hydroxylating, Deaminating, Decarboxylating) (EC 1.14.12.1), encoded by pre:PCA10_14980 or pcq:PcP3B5_30230 or pre:PCA10_p0060.
- Thiobenzamide + NADPH + O2 + H+ <-> Thiobenzamide S-oxide + H2O + NADP in the cytosol. rxn07627 (EC 1.14.13.-), encoded by adv:DJ533_05060.
- Thiobenzamide S-oxide + NADPH + O2 + H+ <-> Thiobenzamide S,S-dioxide + H2O + NADP in the cytosol. rxn07628 (EC 1.14.13.-), encoded by adv:DJ533_05060.
- Benzoyl phosphate + H2O -> Phosphate + H+ + Benzoate in the cytosol. Benzoyl phosphate phosphohydrolase (EC 3.6.1.7), encoded by achi:CDG60_10655.
- H2O + NAD + Vanillin <-> NADH + 2 H+ + Vanillate in the cytosol. vanillin:NAD oxidoreductase (EC 1.2.1.67), encoded by aei:AOY20_07250.
- Vanillate + NADH + O2 + H+ -> H2O + NAD + Formaldehyde + Protocatechuate in the cytosol. vanillate:oxygen oxidoreductase (demethylating) (EC 1.14.13.82), encoded by bcep:APZ15_22695 or aug:URS_1853 or pud:G9Q38_10735 or adv:DJ533_11615 or abaa:IX88_07825 or pmad:BAY61_02510 or actw:F7P10_40815.

Genes: pstg:E8M01_02555, mmm:W7S_08110, bcep:APZ15_22695, aug:URS_1853, pud:G9Q38_10735, adv:DJ533_11615, abaa:IX88_07825, pmad:BAY61_02510, actw:F7P10_40815, lagg:B0E33_10030, vei:Veis_0353, aei:AOY20_04560, ahl:AHTJS_07190, adv:DJ533_11645, aber:BSR55_11775, ppun:PP4_48060, ag:AAK26512, pre:PCA10_14980, pcq:PcP3B5_30230, pre:PCA10_p0060, dar:Daro_3329, adv:DJ533_05060, achi:CDG60_10655, aei:AOY20_07250